224308.43 (emmamglass/ProbioticsAndWomensHealth): Tyrosine metabolism
Organism: Bacillus subtilis subsp. subtilis str. 168
11 reactions and 8 genes.
The model file names no subsystems; reactions are grouped by the subsystem or pathway that their identifiers have in BiGG, VMH, KEGG or MetaCyc, so a group may be only a fragment of its pathway.
Identifiers like balm:BsLM_2020 are KEGG genes, often of other species, which seem to stand in for this genome's matching genes.

1. Adrenaline Oxidase, EC 1.4.3.4
   L-Adrenaline + H2O + O2 -> 3,4-Dihydroxymandelaldehyde + H2O2 + Methanamine  (cytosol)
   Genes: balm:BsLM_2020

2. 3,4-Dihydroxyphenylglycolaldehyde Reductase, EC 1.1.1.1
   NADH + H+ + 3,4-Dihydroxymandelaldehyde <-> 3,4-Dihydroxyphenylethyleneglycol + NAD  (cytosol)
   Genes: bul:BW21_1944 or mdx:BTO20_12475 or bht:DIC78_08285 or aae:aq_1240 or bsu:BSU26970

3. Normetanephrine Oxidase, EC 1.4.3.4
   L-Normetanephrine + H2O + O2 -> 3-Methoxy-4-hydroxyphenylglycolaldehyde + NH3 + H2O2  (cytosol)
   Genes: balm:BsLM_2020

4. 4-(2-Aminoethyl)-1,2-benzenediol:oxygen, EC 1.4.3.21, 1.4.3.4, 1.4.3.6
   Dopamine + H2O + O2 -> Protocatechuatealdehyde + NH3 + H2O2  (cytosol)
   Genes: balm:BsLM_2020

5. Tyramine:oxygen oxidoreductase(deaminating)(flavin-containing), EC 1.4.3.21, 1.4.3.4, 1.4.3.6
   Tyramine + H2O + O2 -> 4-Hydroxyphenylacetaldehyde + NH3 + H2O2  (cytosol)
   Genes: balm:BsLM_2020

6. Metanephrine Oxidase, EC 1.4.3.4
   L-Metanephrine + H2O + O2 -> H2O2 + Methanamine + 3-Methoxy-4-hydroxyphenylglycolaldehyde  (cytosol)
   Genes: balm:BsLM_2020

7. 3-Methoxytyramine:Oxygen Oxidoreductase (Deaminating) (Copper-Containing), EC 1.4.3.4
   3-Methoxytyramine + H2O + O2 -> 3-Methoxy-4-hydroxyphenylacetaldehyde + NH3 + H2O2  (cytosol)
   Genes: balm:BsLM_2020

8. Noradrenaline Oxidase, EC 1.4.3.4
   Arterenol + H2O + O2 -> NH3 + H2O2 + 3,4-Dihydroxymandelaldehyde  (cytosol)
   Genes: balm:BsLM_2020

9. 3-Hydroxyphenylacetate,NADH:oxygen oxidoreductase (3-hydroxylating), EC 1.14.13.3, 1.14.14.9
   3-Hydroxyphenylacetate + NADH + O2 + H+ -> Homoprotocatechuate + H2O + NAD  (cytosol)
   Genes: bsu:BSU18620

10. 4-hydroxyphenylacetate,NADH:oxygen oxidoreductase (3-hydroxylating), EC 1.14.13.3, 1.14.14.9
   4-Hydroxyphenylacetate + NADH + O2 + H+ -> Homoprotocatechuate + H2O + NAD  (cytosol)
   Genes: bsu:BSU18620

11. 3-Fumarylpyruvate Fumarylhydrolase, EC 3.7.1.-, 3.7.1.20, 3.7.1.5
   3-Fumarylpyruvate + H2O -> Pyruvate + H+ + Fumarate  (cytosol)
   Genes: grc:GI584_22130